Propanoate metabolism in Parafilimonas terrae
Subsystem of 1465490.0 (lanl/friendlyNets), a genome-scale metabolic model of Parafilimonas terrae. It holds 4 reactions and 19 genes.
The model file names no subsystems; reactions are grouped by the subsystem or pathway that their identifiers have in BiGG, VMH, KEGG or MetaCyc, so a group may be only a fragment of its pathway.

1. Propionyladenylate:CoA propionyltransferase, EC 6.2.1.1, 6.2.1.17
   Propionyladenylate + CoA -> AMP + H+ + Propionyl-CoA  (cytosol)
   Genes: MBE7204192.1 or MBE7200359.1 or MBE7201388.1 or MBE7202354.1 or MBE7200785.1

2. 2-Hydroxybutane-1,2,3-tricarboxylate hydro-lyase, EC 4.2.1.79
   2-Methylcitrate <-> cis-2-Methylaconitate + H2O  (cytosol)
   Genes: MBE7198917.1

3. Propane-1,3-diol:NAD+ 1-oxidoreductase, EC 1.1.1.1, 1.1.1.202
   Propanal + NADH + H+ <-> Optal + NAD  (cytosol)
   Genes: MBE7203646.1 or MBE7201627.1 or MBE7198353.1 or MBE7197112.1 or MBE7203994.1 or MBE7203111.1 or MBE7198248.1

4. Acetoacetyl-CoA:acetate CoA-transferase, EC 2.8.3.-, 2.8.3.8
   Acetate + Acetoacetyl-CoA <-> Acetyl-CoA + Acetoacetate  (cytosol)
   Genes: MBE7201725.1 or MBE7201189.1 or MBE7201724.1 or MBE7196885.1 or MBE7197799.1 or MBE7202471.1